One subsystem of iJN1463_irrev (pnnl/ChatGEM), a genome-scale metabolic model of Pseudomonas putida KT2440: 11 reactions and 12 genes.
The model file names no subsystems; reactions are grouped by the subsystem or pathway that their identifiers have in BiGG, VMH, KEGG or MetaCyc, so a group may be only a fragment of its pathway.

- H+ + 2 NADPH + 2 4 6 Trinitrotoluene -> 4 Hydroxylamino 2 6 dinitrotoluene + H2O + 2 NADP+ in the cytosol. TNT nitroreductase 4 Hydroxylamino 2 6 dinitrotoluene, encoded by xenA [PP_1254] or xenB [PP_0920] or PP_2486 or PP_1478 or nemA [PP_3173] or PP_2489 or ecd [PP_2490].
- 4 Hydroxylamino 2 6 dinitrotoluene + 2 4 6 trinitrotoluene Meisenheimer dihydride complex -> N N bis 3 5 dinitrotolyl amine + H2O + Nitrite in the cytosol. 2 4 6 dinitrotoluene meisenheimer dihydrideTNT derived hydroxylamines condensation, encoded by PP_s0001.
- N N bis 3 5 dinitrotolyl amine [cytosol] + H+ [periplasm] -> N N bis 3 5 dinitrotolyl amine [extracellular space] + H+ [cytosol]. N N bis 3 5 dinitrotolyl  amine extrusion pump, encoded by PP_3425 and mexF [PP_3426] and oprN [PP_3427].
- H+ + 2 NADH + 2 4 6 Trinitrotoluene -> 4 Hydroxylamino 2 6 dinitrotoluene + H2O + 2 NAD+ in the cytosol. TNT nitroreductase 4 Hydroxylamino 2 6 dinitrotoluene, encoded by PP_2486 or nfnB [PP_2432].
- H+ + 2 NADPH + 2 4 6 Trinitrotoluene -> 2 Hydroxylamino 4 6 dinitrotoluene + H2O + 2 NADP+ in the cytosol. TNT nitroreductase 2 Hydroxylamino 4 6 dinitrotoluene, encoded by xenA [PP_1254] or xenB [PP_0920] or PP_2486 or PP_1478 or nemA [PP_3173] or PP_2489.
- 2 Hydroxylamino 4 6 dinitrotoluene + 2 4 6 trinitrotoluene Meisenheimer dihydride complex -> N 2 methyl 3 5 dinitrophenyl 4 methyl 3 5 dinitroaniline + H2O + Nitrite in the cytosol. 2 4 6 dinitrotoluene meisenheimer dihydrideTNT derived hydroxylamines condensation, encoded by PP_s0001.
- N 2 methyl 3 5 dinitrophenyl 4 methyl 3 5 dinitroaniline [cytosol] + H+ [periplasm] -> N 2 methyl 3 5 dinitrophenyl 4 methyl 3 5 dinitroaniline [extracellular space] + H+ [cytosol]. N  2 methyl 3 5 dinitrophenyl  4 methyl 3 5 dinitroaniline extrusion pump, encoded by PP_3425 and mexF [PP_3426] and oprN [PP_3427].
- H+ + 2 NADH + 2 4 6 Trinitrotoluene -> 2 Hydroxylamino 4 6 dinitrotoluene + H2O + 2 NAD+ in the cytosol. TNT nitroreductase 2 Hydroxylamino 4 6 dinitrotoluene, encoded by PP_2486.
- H+ + NADPH + 2 2 4 6 Trinitrotoluene -> NADP+ + 2 2 4 6 Trinitrotoluene Meisenheimer monohydride complex in the cytosol. TNT nitroreductase Meisenheimer monohydride complex forming, encoded by xenB [PP_0920].
- H+ + NADPH + 2 2 4 6 Trinitrotoluene Meisenheimer monohydride complex -> NADP+ + 2 2 4 6 trinitrotoluene Meisenheimer dihydride complex in the cytosol. TNT nitroreductase Meisenheimer dihydride complex forming, encoded by xenB [PP_0920].
- H+ [periplasm] + 2 4 6 Trinitrotoluene [cytosol] -> H+ [cytosol] + 2 4 6 Trinitrotoluene [extracellular space]. 2 4 6 trinitrotoluene extrusion pump, encoded by PP_3425 and mexF [PP_3426] and oprN [PP_3427].

Genes: PP_3425, mexF, oprN, PP_s0001, xenA, xenB, PP_2486, PP_1478, nemA, PP_2489, ecd, nfnB

Subsystem: Xenobiotic tolerance